One subsystem of AGORA2 Enterobacter aerogenes FGI35, a genome-scale metabolic model of Enterobacter aerogenes FGI35, version 2.01: 12 reactions and 10 genes.

1. N-Acetyl-D-galactosaminyl-(N-acetylneuraminyl)-D-galactosyl-D-glucosylceramide Hydrolase
   N-Acetyl-D-galactosaminyl-1,4-beta-N-acetylneuraminyl-2,3-alpha-D- galactosyl-1,4-beta-D-glucosylceramide + H2O ⇌ N-acetylneuraminate + GA2  (cytosol)
   Genes: ENTAE_RS0114485 or ENTAE_RS0113160 or WP_020078300.1 or ENTAE_RS0111025

2. (N-Acetylneuraminyl)-D-galactosyl-D-glucosylceramide hydrolase
   beta-D-Galactosyl-1,4-beta-D-glucosylceramide + N-acetylneuraminate ⇌ alpha-N-acetylneuraminosyl-(2->3)-beta-D-galactosyl-(1->4)-beta-D-glucosylceramide(1-) + H2O  (cytosol)
   Genes: ENTAE_RS0111025 or WP_020078300.1 or ENTAE_RS0113160 or ENTAE_RS0114485

3. beta-D-Galactosyl-1,4-beta-D-glucosylceramide galactohydrolase
   beta-D-Galactosyl-1,4-beta-D-glucosylceramide + H2O ⇌ D-Galactose + D-glucosyl-N-acylsphingosine  (cytosol)
   Genes: ENTAE_RS0113990 or WP_026612393.1

4. beta-D-Galactosyl-1,4-beta-D-glucosylceramide galactohydrolase
   beta-D-Galactosyl-1,4-beta-D-glucosylceramide + H2O ⇌ beta D-Galactose + D-glucosyl-N-acylsphingosine  (cytosol)
   Genes: ENTAE_RS0113990 or WP_026612393.1

5. Phosphatidate Phosphatase, EC 3.1.3.4
   ceramide 1-phosphate(2-) + H2O → N-acylsphingosine + phosphate  (cytosol)
   Genes: otsB

6. Sphingomyelin Synthase (Homo Sapiens)
   N-acylsphingosine + Phosphatidylcholine → diglyceride + sphingomyelin betaine  (cytosol)
   Genes: WP_020077749.1
   MetaNetX MNXR104453

7. Sphingomyelin Phosphodiesterase, EC 3.1.4.12
   H2O + sphingomyelin betaine → choline phosphate(1-) + N-acylsphingosine + H+  (cytosol)
   Genes: ENTAE_RS0123140

8. S-Adenosyl-L-Methionine:Phosphodimethylethanolamine N-Methyltransferase, EC 2.1.1.103
   Phosphodimethylethanolamine + S-Adenosyl-L-methionine ⇌ S-Adenosyl-L-homocysteine + choline phosphate(1-)  (cytosol)
   Genes: hemX
   KEGG R06869; MetaNetX MNXR105386

9. S-Adenosyl-L-Methionine:Methylethanolamine Phosphate N-Methyltransferase, EC 2.1.1.103
   N-methylethanolaminium phosphate(1-) + S-Adenosyl-L-methionine ⇌ Phosphodimethylethanolamine + S-Adenosyl-L-homocysteine + 2 H+  (cytosol)
   Genes: hemX
   KEGG R06868; MetaNetX MNXR105385

10. Phosphatidate Phosphatase, EC 3.1.3.4
   H2O + sphingosine 1-phosphate(1-) → phosphate + sphingosine(1+)  (cytosol)
   Genes: otsB

11. Sialidase, Cytosol (Neu2)
   N-acetylneuraminosyl-D-galactosyl-N-acetyl-D-galactosaminyl-(N-acetylneuraminosyl)-D-galactosyl-D-glucosylceramide dianion + H2O → N-acetylneuraminate + ganglioside GM1  (cytosol)
   Genes: ENTAE_RS0111025 or WP_020078300.1 or ENTAE_RS0113160 or ENTAE_RS0114485

12. 3-Sn-Phosphatidate Phosphohydrolase Sphingolipid Metabolism, EC 3.1.3.4
   H2O + (2S,3R)-2-azaniumyl-3-hydroxyoctadecyl phosphate → phosphate + sphinganine(1+)  (cytosol)
   Genes: otsB

Subsystem: Sphingolipid metabolism